SRR22360844_bin.10 (ParkinsonLab/Chicken_microbiome): L-asparagine biosynthesis I
Organism: an organism or community that the file does not name
3 reactions and 1 gene.
The model file names no subsystems; reactions are grouped by the subsystem or pathway that their identifiers have in BiGG, VMH, KEGG or MetaCyc, so a group may be only a fragment of its pathway.

- H2O + L-Glutamine => NH3 + L-Glutamate in the cytosol. L-Glutamine amidohydrolase (EC 6.3.5.4), encoded by k141_102323_3442_5046.
- ATP + NH3 + L-Aspartate => PPi + 2 H+ + AMP + L-Asparagine in the cytosol. L-Aspartate:ammonia ligase (AMP-forming) (EC 6.3.5.4), encoded by k141_102323_3442_5046.
- H2O + ATP + L-Glutamine + L-Aspartate => PPi + 2 H+ + AMP + L-Glutamate + L-Asparagine in the cytosol. L-aspartate:L-glutamine amido-ligase (AMP-forming) (EC 6.3.5.4), encoded by k141_102323_3442_5046.